AGORA2 Staphylococcus aureus subsp aureus 55 2053, a genome-scale metabolic model of Staphylococcus aureus subsp aureus 55 2053: subsystems with one or two reactions

Polycyclic aromatic hydrocarbon degradation
1. Salicylate hydroxylase (EC 1.14.13.1)
   1-Hydroxy-2-naphthoate + 2 H+ + NADH + O2 => 1,2-Naphthalenediol + CO2 + H2O + NAD+  (cytosol)
   Genes: SAAG_RS11705
2. salicylate,NADH:oxygen oxidoreductase (1-hydroxylating, decarboxylating), EC 1.14.13.1
   H+ + NADH + O2 + Salicylic acid, o-Hydroxybenzoic acid => Catechol + CO2 + H2O + NAD+  (cytosol)
   Genes: SAAG_RS11705

Benzoate degradation
1. 4-oxalocrotonate tautomerase, EC 5.3.2.6
   2-Hydroxymuconate <=> 4-Oxalocrotonate  (cytosol)
   Genes: SAAG_RS06290

Vitamin B6 metabolism
1. 4-Hydroxy-L-threonine synthase, EC 4.2.3.1
   H2O + O-Phospho-4-hydroxy-L-threonine => 4-Hydroxy-L-threonine + phosphate  (cytosol)
   Genes: SAAG_RS06100
2. Pyridoxine biosynthesis glutamine amidotransferase, EC 2.4.2.-
   Glyceraldehyde 3-phosphate + L-glutamine + D-ribulose 5-phosphate(2-) => L-glutamate + 3 H2O + H+ + phosphate + Pyridoxal 5-phosphate  (cytosol)
   Genes: SAAG_RS02110 or SAAG_RS02105

Aminobenzoate degradation
1. 4-Nitrophenyl phosphate phosphohydrolase, EC 3.1.3.1, 3.1.3.2, 3.1.3.41
   4-nitrophenyl phosphate(2-) + H2O => H+ + phosphate + 4-Hydroxynitrobenzene, p-Nitrophenol  (cytosol)
   Genes: SAAG_RS13455
2. Acylamide aminohydrolase, EC 3.5.1.4
   Benzamide + H2O => benzoate + Ammonium  (cytosol)
   Genes: SAAG_RS10225

Methane metabolism
1. D-arabino-3-Hexulose 6-phosphate formaldehyde-lyase, EC 4.1.2.43
   formaldehyde + D-ribulose 5-phosphate(2-) <=> D-arabino-6-Phospho-hex-3-ulose  (cytosol)
   Genes: SAAG_RS02370
2. 6-phospho-3-hexuloisomerase, EC 5.3.1.27
   D-arabino-6-Phospho-hex-3-ulose <=> D-Fructose 6-phosphate  (cytosol)
   Genes: SAAG_RS02375

Nucleotide salvage pathway
1. Adenine Phosphoribosyltransferase, EC 2.4.2.7, 2.4.2.8
   Adenine + 5-Phospho-alpha-D-ribose 1-diphosphate => AMP + Diphosphate  (cytosol)
   Genes: SAAG_RS08030
2. uracil phosphoribosyltransferase, EC 2.4.2.9
   5-Phospho-alpha-D-ribose 1-diphosphate + uracil => Diphosphate + UMP  (cytosol)
   Genes: (SAAG_RS10695 or SAAG_RS05345) and SAAG_RS05345

Oxidative phosphorylation
1. Cytochrome Cbb3 oxidase (Ubiquinol), EC 1.10.3.10
   4 H+ [cytosol] + 0.5 O2 [cytosol] + Ubiquinol-8 [cytosol] => H2O [cytosol] + 4 H+ [extracellular space] + Ubiquinone-8 [cytosol]
   Genes: 585143.3.1507_10.peg or 585143.3.1508_9.peg or 585143.3.1509_11.peg or 585143.3.1510_12.peg
2. Inorganic Diphosphatase, EC 3.6.1.1
   H2O + Diphosphate => H+ + 2 phosphate  (cytosol)
   Genes: SAAG_RS09710

tRNA Charging
1. glutamyl-tRNA reductase, EC 1.2.1.70
   L-Glutamyl-tRNA(Glu) + H+ + NADPH => L-Glutamate 1-semialdehyde + NADP+ + tRNA (Glu)  (cytosol)
   Genes: SAAG_RS08190
2. Glutamyl-tRNA synthetase, EC 6.1.1.17
   ATP + L-glutamate + tRNA (Glu) => AMP + L-Glutamyl-tRNA(Glu) + Diphosphate  (cytosol)
   Genes: SAAG_RS02160

Miscellaneous
1. Carboxylic Acid Dissociation, EC 4.2.1.1
   CO2 + H2O <=> H+ + Bicarbonate  (cytosol)

Selenoamino acid metabolism
1. Cystathionine Gamma-Lyase, EC 4.4.1.1
   H2O + selenomethionine <=> 2-Oxobutanoate + Methaneselenol + Ammonium  (cytosol)
   Genes: 585143.3.705.peg

Biosynthesis of siderophore group nonribosomal peptides
1. isochorismatase, EC 3.3.2.1
   H2O + Isochorismate => 2,3-Dihydro-2,3-dihydroxybenzoate + Pyruvate  (cytosol)
   Genes: SAAG_RS13550

Nitrogen metabolism
1. nitric oxide dioxygenase, EC 1.14.12.17
   NADH + 2 Nitric oxide + 2 O2 => H+ + NAD+ + 2 Nitrate  (cytosol)
   Genes: 585143.3.500_88.peg
2. nitric oxide dioxygenase, EC 1.14.12.17
   NADPH + 2 Nitric oxide + 2 O2 => H+ + NADP+ + 2 Nitrate  (cytosol)
   Genes: 585143.3.500_88.peg

Lipoate metabolism
1. RE1944, EC 2.3.1.65
   ATP + Lipoate <=> lipoyl-AMP(1-) + Diphosphate  (cytosol)
   Genes: SAAG_RS01440 or SAAG_RS04430

Sulfur metabolism
1. sulfite reductase (NADPH2), EC 1.8.1.2
   5 H+ + 3 NADPH + Sulfite => 3 H2O + Hydrogen sulfide + 3 NADP+  (cytosol)
   Genes: 585143.3.124_15.peg or 585143.3.125_15.peg or 585143.3.126_15.peg
2. Thioredoxin reductase (EC 1.8.1.9)
   H+ + NADPH + Oxidized thioredoxin <=> NADP+ + Reduced thioredoxin  (cytosol)
   Genes: SAAG_RS03405 or SAAG_RS12070 or SAAG_RS06900

Others
1. Peptide-methionine thioredoxin-disulfide S-oxidoreductase
   H2O + Peptide-L-methionine + Oxidized thioredoxin <=> Peptide-L-methionine (R)-S-oxide + Reduced thioredoxin  (cytosol)
   Genes: SAAG_RS06605